Citric acid cycle in Helicobacter pylori F32
Subsystem of AGORA2 Helicobacter pylori F32, a genome-scale metabolic model of Helicobacter pylori F32, version 2.01. It holds 15 reactions and 17 genes.
Reactions are grouped by the subsystem they have in other AGORA2 strains.

1. aconitase (half-reaction A, Citrate hydro-lyase), EC 4.2.1.3
   Citrate <=> cis-Aconitate + H2O  (cytoplasm)
   Genes: HPF32_RS03835

2. aconitase (half-reaction B, Isocitrate hydro-lyase), EC 4.2.1.3
   cis-Aconitate + H2O <=> Isocitrate  (cytoplasm)
   Genes: HPF32_RS03835

3. Isocitrate Dehydrogenase (NADP), EC 1.1.1.42
   Isocitrate + NADP+ => 2-Oxoglutarate + CO2 + NADPH  (cytoplasm)
   Genes: 102608.4.1367_7.peg

4. 2-oxoglutarate synthase (rev), EC 1.2.7.3
   CO2 + Reduced ferredoxin + Succinyl-CoA <=> 2-Oxoglutarate + CoA + Oxidized ferredoxin + H+  (cytoplasm)
   Genes: 102608.4.597_16.peg or 102608.4.598_14.peg or 102608.4.599_15.peg or 102608.4.600_17.peg

5. Oxaloacetate synthase, reversible, EC 2.3.3.1, 2.3.3.3, 4.1.3.7
   Citrate + CoA + H+ <=> Acetyl-CoA + H2O + Oxaloacetate  (cytoplasm)
   Genes: 102608.4.1368.peg

6. (S)-Malate:FAD oxidoreductase, EC 1.1.5.4
   FAD + L-malate <=> FADH2 + Oxaloacetate  (cytoplasm)
   Genes: WP_000061437.1 or HPF32_RS00505

7. ITP oxaloacetate carboxy lyase adding ITP phosphoenolpyruvate forming, irreversible
   ITP(3-) + Oxaloacetate => CO2 + IDP(3-) + Phosphoenolpyruvate  (cytoplasm)
   Genes: HPF32_RS04145

8. succinate dehyrdogenase, EC 1.3.99.1
   FADH2 + Ubiquinone-8 <=> FAD + Ubiquinol-8  (cytoplasm)
   Genes: HPF32_RS01020 and HPF32_RS01025

9. fumarate reductase, EC 1.3.99.1
   Fumarate + Menaquinol 8 => Menaquinone 8 + Succinate  (cytoplasm)
   Genes: 102608.4.215_22.peg or 102608.4.216_25.peg

10. Malate dehydrogenase (menaquinone 8 as acceptor), EC 1.1.5.4
   L-malate + Menaquinone 8 => Menaquinol 8 + Oxaloacetate  (cytoplasm)
   Genes: 102608.4.107_40.peg

11. succinate dehydrogenase, EC 1.3.5.2
   FAD + Succinate <=> FADH2 + Fumarate  (cytoplasm)
   Genes: (HPF32_RS01025 and HPF32_RS01020 and unknown gene) or OW489_RS01430

12. fumarate reductase, EC 1.3.99.1
   2-Demethylmenaquinol 8 + Fumarate => 2-Demethylmenaquinone 8 + Succinate  (cytoplasm)
   Genes: 102608.4.215_22.peg or 102608.4.216_25.peg

13. fumarate reductase, EC 1.3.99.1
   Fumarate + Ubiquinol-8 => Ubiquinone-8 + Succinate  (cytoplasm)

14. Fumarase, EC 4.2.1.2
   Fumarate + H2O <=> L-malate  (cytoplasm)
   Genes: 102608.4.1326_36.peg

15. Malate dehydrogenase (ubiquinone 8 as acceptor), EC 1.1.5.4
   L-malate + Ubiquinone-8 => Oxaloacetate + Ubiquinol-8  (cytoplasm)
   Genes: 102608.4.107_40.peg